Butanoate metabolism in Bacteroides ovatus SD CMC 3f
Subsystem of AGORA2 Bacteroides ovatus SD CMC 3f, a genome-scale metabolic model of Bacteroides ovatus SD CMC 3f, version 2.01. It holds 3 reactions and 5 genes.

1. acetoin dehydrogenase complex, EC 2.3.1.190
   (R)-Acetoin + CoA + NAD+ ⇌ Acetaldehyde + Acetyl-CoA + H+ + NADH  (cytosol)
   Genes: 702443.3.peg.1415 and 702443.3.peg.1416 and 702443.3.peg.1418

2. Butyrate kinase, reversible, EC 2.7.2.7
   ATP + Butyrate ⇌ ADP + Butanoyl phosphate  (cytosol)
   Genes: 702443.3.peg.4812

3. Phosphate butyryltransferase (EC 2.3.1.19)
   Butanoyl-CoA + phosphate ⇌ Butanoyl phosphate + CoA  (cytosol)
   Genes: 702443.3.peg.4813

Genes: 702443.3.peg.1415, 702443.3.peg.1416, 702443.3.peg.1418, 702443.3.peg.4812, 702443.3.peg.4813